One subsystem of iCHO2101 (LewisLabUCSD/iCHO3K), a genome-scale metabolic model of an organism or community that the file does not name: 85 reactions and 58 genes.

reaction | equation | compartment | EC | gene rule | PMID
Lactosylceramide 4-alpha-galactosyltransferase | UDP-D-galactose(2-) + galactosyl glucosyl ceramide -> H+ + UDP + trihexosyl ceramide | cytosol | - | 100770462 | -
Galactosylceramide sulfotransferase | 3-Phosphoadenosine 5-phosphosulfate; (2R,3S,4R,5R)-5-(6-amino-9H-purin-9-yl)-4-hydroxy-2-({[(sulfonatooxy)phosphinato]oxy}methyl)oxolan-3-yl phosphate + Digalactosylceramide -> H+ + adenosine 3,5-bismonophosphate(4-) + Digalactosylceramidesulfate | Golgi apparatus | 2.8.2.11 | 100756367 | -
Ganglioside O-acetylation | Acetyl-CoA + GT3 -> CoA + 9-O-Acetylated GT3 | cytosol | - | 100756415 | -
sphingoid base-phosphate phosphatase (sphinganine 1-phosphatase), endoplasmic reticulum | H2O + (2S,3R)-2-azaniumyl-3-hydroxyoctadecyl phosphate -> phosphate + sphinganine(1+) | endoplasmic reticulum | 3.1.3, 3.1.3.-, 3.1.3.4 | 100766871 | -
sphingoid base-phosphate phosphatase (sphinganine 1-phosphatase), endoplasmic reticulum | H2O + sphingosine 1-phosphate(1-) -> phosphate + sphingosine(1+) | endoplasmic reticulum | 3.1.3.4 | 100766871 | -
serine C-palmitoyltransferase | H+ + L-serine + Palmitoyl-CoA (n-C16:0CoA) -> CoA + CO2 + (2S)-1-hydroxy-3-oxooctadecan-2-aminium | cytosol | 2.3.1.50 | 100689326 and 100689415 | -
3-Dehydrosphinganine reductase | H+ + NADPH(-4) + (2S)-1-hydroxy-3-oxooctadecan-2-aminium -> NADP(-3) + sphinganine(1+) | cytosol | 1.1.1.102 | 100774578 | -
dihydroceramide desaturase | NADP(-3) + dihydroceramide -> H+ + NADPH(-4) + N-acylsphingosine | cytosol | - | (100753569) or (100771298) | -
Sphingomyelin synthase (cho) | N-acylsphingosine + Phosphatidylcholine -> sphingomyelin betaine + diglyceride | cytosol | - | (100766719) or (100760913) | -
sphingomyelin phosphodiesterase | H2O + sphingomyelin betaine -> H+ + N-acylsphingosine + choline phosphate(1-) | cytosol | - | (100753418) or (100771550) | -
S-Adenosyl-L-methionine:phosphodimethylethanolamine N-methyltransferase Glycerophospholipid metabolism EC:2.1.1.103 | S-Adenosyl-L-methionine + Phosphodimethylethanolamine <-> choline phosphate(1-) + S-Adenosyl-L-homocysteine | cytosol | 2.1.1.103 | - | -
S-Adenosyl-L-methionine:methylethanolamine phosphate N-methyltransferase Glycerophospholipid metabolism EC:2.1.1.103 | S-Adenosyl-L-methionine + N-methylethanolaminium phosphate(1-) <-> 2 H+ + S-Adenosyl-L-homocysteine + Phosphodimethylethanolamine | cytosol | 2.1.1.103 | - | -
Ceramide glucosyltransferase | UDPglucose + N-acylsphingosine -> H+ + UDP + D-glucosyl-N-acylsphingosine | cytosol | 2.4.1.80 | 100689432 | -
Glucosylceramidase | H2O + D-glucosyl-N-acylsphingosine -> D-glucose + N-acylsphingosine | cytosol | - | (100756635) or (100772646) | -
Ceramide kinase | ATP(4-) + N-acylsphingosine -> H+ + ADP(3-) + ceramide 1-phosphate(2-) | cytosol | - | 100763715 | -
GapFill-R03354 | UDP-D-galactose(2-) + D-glucosyl-N-acylsphingosine <-> UDP + LacCer | cytosol | - | 100689438 | -
GapFill-R03488 | CMP-N-acetyl-beta-neuraminate(2-) + LacCer <-> CMP + GM3 | cytosol | - | 100754838 | -
GapFill-R04583 | CMP-N-acetyl-beta-neuraminate(2-) + GM3 <-> GD3 + CMP | cytosol | - | 100768920 | -
Ganglioside O-acetylation | Acetyl-CoA + GD3 -> CoA + 9-O-Acetylated GD3 | cytosol | - | 100756415 | -
sphingomyelin deacylase | H2O + sphingomyelin betaine -> sphingosylphosphorylcholine + R total | cytosol | - | - | -
sphingomyelinase | H2O + sphingosylphosphorylcholine -> H+ + sphingosine(1+) + choline phosphate(1-) | cytosol | - | - | -
sphingosine kinase 2 | ATP(4-) + sphingosine(1+) -> H+ + ADP(3-) + sphingosine 1-phosphate(1-) | cytosol | 2.7.1.91 | (100774790) or (100762053) | -
sphinganine-1-phosphate palmitaldehyde-lyase Sphingolipid metabolism EC:4.1.2.27 | sphingosine 1-phosphate(1-) -> O-phosphonatoethanaminium(1-) + Hexadecenal | cytosol | - | - | -
hexadecanal:NADP+ delta2-oxidoreductase EC:1.3.1.27 | H+ + NADPH(-4) + Hexadecenal -> NADP(-3) + hexadecanal | cytosol | - | - | -
dihydrosphingosine N-acyltransferase | R total Coenzyme A + sphinganine(1+) -> H+ + CoA + dihydroceramide | cytosol | - | 100770521 | -
dihydroceramide desaturase | dihydroceramide + FAD -> N-acylsphingosine + FADH2 | cytosol | - | - | -
RE2675 | O2 + H+ + NADH(2-) + dihydroceramide -> NAD(1-) + 2 H2O + N-acylsphingosine | cytosol | - | 100753569 | -
sphingolipid long chain base kinase (sphinganine) | ATP(4-) + sphinganine(1+) -> H+ + ADP(3-) + (2S,3R)-2-azaniumyl-3-hydroxyoctadecyl phosphate | cytosol | 2.7.1.91 | (100774790) or (100762053) | -
3-sn-phosphatidate phosphohydrolase Sphingolipid metabolism EC:3.1.3.4 | H2O + (2S,3R)-2-azaniumyl-3-hydroxyoctadecyl phosphate -> phosphate + sphinganine(1+) | cytosol | - | - | -
Sphingosine-1-phosphate lyase 1 | (2S,3R)-2-azaniumyl-3-hydroxyoctadecyl phosphate -> O-phosphonatoethanaminium(1-) + hexadecanal | endoplasmic reticulum | 4.1.2.27 | 100761441 | -
sphingomyelin phosphodiesterase 3, neutral membrane (neutral sphingomyelinase II) | H2O + sphingomyelin betaine -> H+ + choline phosphate(1-) + N-acylsphingosine | Golgi apparatus | - | 100755276 | -
sphingomyelin phosphodiesterase 3, neutral membrane (neutral sphingomyelinase II) | H2O + sphingomyelin betaine -> N-acylsphingosine + choline phosphate(1-) + H+ | lysosome | - | 100760557 | -
N-acylsphingosine amidohydrolase | H2O + N-acylsphingosine -> R total + sphingosine(1+) | lysosome | - | 100771068 | -
sphingomyelin phosphodiesterase | H2O + sphingomyelin betaine -> H+ + choline phosphate(1-) + N-acylsphingosine | extracellular space | - | 100755684 | -
Ceramide glucosyltransferase | N-acylsphingosine + UDPglucose -> H+ + UDP + D-glucosyl-N-acylsphingosine | endoplasmic reticulum | - | - | -
Arylsulfatase A | H2O + sulfatide galactocerebroside -> D-galactosyl-N-acylsphingosine + H+ + sulfate | lysosome | - | 100754567 | -
Galactocerebrosidase | H2O + D-galactosyl-N-acylsphingosine -> D-Galactose + N-acylsphingosine | lysosome | - | 100751905 | -
UDP-GlcNAc:betaGal beta-1,3-N-acetylglucosaminyltransferase 3, Golgi apparatus | UDP-D-galactose(2-) + D-glucosyl-N-acylsphingosine -> H+ + UDP + galactosyl glucosyl ceramide | Golgi apparatus | - | 100773213 | -
Lactosylceramide 4-alpha-galactosyltransferase | UDP-D-galactose(2-) + galactosyl glucosyl ceramide -> H+ + UDP + trihexosyl ceramide | Golgi apparatus | - | 100770462 | -
Beta-1,3-galactosyltransferase 3 | UDP-N-acetyl-D-galactosamine(2-) + trihexosyl ceramide -> H+ + UDP + globoside | Golgi apparatus | - | 100756438 | -
Beta-1,3-galactosyltransferase 5 | UDP-D-galactose(2-) + globoside -> H+ + UDP + galactosylgloboside | Golgi apparatus | - | 100755714 | -
UDP-GlcNAc:betaGal beta-1,3-N-acetylglucosaminyltransferase 3, Golgi apparatus | UDP-N-acetyl-alpha-D-glucosamine(2-) + galactosylgloboside -> H+ + UDP + GlcNAc-Gal globoside | Golgi apparatus | - | (100774815) or (100760161) or (100764057) | -
UDP-GlcNAc:betaGal beta-1,3-N-acetylglucosaminyltransferase 3, Golgi apparatus | UDP-D-galactose(2-) + GlcNAc-Gal globoside -> H+ + UDP + Gal-GlcNAc-Gal globoside | Golgi apparatus | - | (100689430) or (100689434) or (100689346) or (100689435) | -
Galactoside 2-alpha-L-fucosyltransferase 1 | GDP-L-fucose(2-) + galactosylgloboside -> H+ + GDP + fucosyl galactosylgloboside | Golgi apparatus | - | (100757047) or (100751185) | -
Beta-galactoside alpha-2,3-sialyltransferase, Golgi apparatus | CMP-N-acetyl-beta-neuraminate(2-) + galactosylgloboside -> H+ + CMP + sialyl galactosylgloboside | Golgi apparatus | - | 100767717 | -
Alpha-N-acetylgalactosaminide alpha-2,6-sialyltransferase 2 | CMP-N-acetyl-beta-neuraminate(2-) + sialyl galactosylgloboside -> H+ + CMP + sialyl (1,3) sialyl (2,6) galactosylgloboside | Golgi apparatus | - | - | -
Alpha-N-acetylgalactosaminide alpha-2,6-sialyltransferase 2 | CMP-N-acetyl-beta-neuraminate(2-) + sialyl galactosylgloboside -> H+ + CMP + sialyl (2,3) sialyl (2,6) galactosylgloboside | Golgi apparatus | - | - | -
Beta-galactoside alpha-2,3-sialyltransferase | CMP-N-acetyl-beta-neuraminate(2-) + sialyl galactosylgloboside -> H+ + CMP + disialyl galactosylgloboside | Golgi apparatus | - | 100768920 | -
globoside alpha-1,3-N-acetylgalactosaminyltransferase 1 | UDP-N-acetyl-D-galactosamine(2-) + globoside -> H+ + UDP + alpha GalNAc globoside | Golgi apparatus | - | 100771256 | -
Beta-1,4 N-acetylgalactosaminyltransferase | UDP-N-acetyl-D-galactosamine(2-) + galactosyl glucosyl ceramide -> H+ + UDP + GA2 | Golgi apparatus | - | 100764682 | -
Alpha-N-acetylgalactosaminide alpha-2,6-sialyltransferase 2 | CMP-N-acetyl-beta-neuraminate(2-) + GA2 -> H+ + CMP + GM2alpha | Golgi apparatus | - | - | -
UDP-GlcNAc:betaGal beta-1,3-N-acetylglucosaminyltransferase 3, Golgi apparatus | UDP-D-galactose(2-) + GM2alpha -> H+ + UDP + GM1alpha | Golgi apparatus | - | 100751197 | -
Alpha-N-acetylgalactosaminide alpha-2,6-sialyltransferase 2 | CMP-N-acetyl-beta-neuraminate(2-) + GM1alpha -> H+ + CMP + GD1beta | Golgi apparatus | - | - | -
Beta-1,3-galactosyltransferase 4 | UDP-D-galactose(2-) + GA2 -> H+ + UDP + gibberellin A1(1-) | Golgi apparatus | - | 100751197 | -
CMP-N-acetylneuraminate-beta-galactosamide-alpha-2,3-sialyltransferase, Golgi apparatus | CMP-N-acetyl-beta-neuraminate(2-) + gibberellin A1(1-) -> H+ + CMP + GM1b | Golgi apparatus | - | 100767717 | -
Alpha-N-acetylgalactosaminide alpha-2,6-sialyltransferase 3 | CMP-N-acetyl-beta-neuraminate(2-) + GM1b -> H+ + CMP + N-acetylneuraminosyl-D-galactosyl-N-acetyl-D-galactosaminyl-(N-acetylneuraminosyl)-D-galactosyl-D-glucosylceramide dianion | Golgi apparatus | - | (100762285) or (100757138) or (100759381) | -
Alpha-N-acetylgalactosaminide alpha-2,6-sialyltransferase 2 | CMP-N-acetyl-beta-neuraminate(2-) + N-acetylneuraminosyl-D-galactosyl-N-acetyl-D-galactosaminyl-(N-acetylneuraminosyl)-D-galactosyl-D-glucosylceramide dianion -> H+ + CMP + GT1aalpha | Golgi apparatus | - | - | -
Alpha-N-acetylgalactosaminide alpha-2,6-sialyltransferase 2 | CMP-N-acetyl-beta-neuraminate(2-) + GT1aalpha -> H+ + CMP + GQ1balpha | Golgi apparatus | - | 100768920 | -
Beta-galactoside alpha-2,3-sialyltransferase | CMP-N-acetyl-beta-neuraminate(2-) + N-acetylneuraminosyl-D-galactosyl-N-acetyl-D-galactosaminyl-(N-acetylneuraminosyl)-D-galactosyl-D-glucosylceramide dianion -> H+ + CMP + GT1a | Golgi apparatus | - | 100750766 | -
Beta-galactoside alpha-2,3-sialyltransferase | CMP-N-acetyl-beta-neuraminate(2-) + GM1b -> H+ + CMP + GD1c | Golgi apparatus | - | 100750766 | -
Lactosylceramide alpha-2,3-sialyltransferase, Golgi apparatus | CMP-N-acetyl-beta-neuraminate(2-) + galactosyl glucosyl ceramide -> H+ + CMP + alpha-N-acetylneuraminosyl-(2->3)-beta-D-galactosyl-(1->4)-beta-D-glucosylceramide(1-); GM3 | Golgi apparatus | - | 100754838 | -
Beta-1,4 N-acetylgalactosaminyltransferase | UDP-N-acetyl-D-galactosamine(2-) + alpha-N-acetylneuraminosyl-(2->3)-beta-D-galactosyl-(1->4)-beta-D-glucosylceramide(1-); GM3 -> H+ + UDP + N-acetyl-beta-D-galactosaminyl-(1->4)-[alpha-N-acetylneuraminosyl-(2->3)]-beta-D-galactosyl-beta-D-glucosyl-(1<->1)-ceramide anion | Golgi apparatus | - | 100764682 | -
Beta-1,3-galactosyltransferase 4 | UDP-D-galactose(2-) + N-acetyl-beta-D-galactosaminyl-(1->4)-[alpha-N-acetylneuraminosyl-(2->3)]-beta-D-galactosyl-beta-D-glucosyl-(1<->1)-ceramide anion -> H+ + UDP + ganglioside GM1 | Golgi apparatus | - | 100751197 | -
CMP-N-acetylneuraminate-beta-galactosamide-alpha-2,3-sialyltransferase, Golgi apparatus | CMP-N-acetyl-beta-neuraminate(2-) + ganglioside GM1 -> H+ + CMP + N-acetylneuraminosyl-D-galactosyl-N-acetyl-D-galactosaminyl-(N-acetylneuraminosyl)-D-galactosyl-D-glucosylceramide dianion | Golgi apparatus | - | 100767717 | -
Beta-galactoside alpha-2,3-sialyltransferase | CMP-N-acetyl-beta-neuraminate(2-) + alpha-N-acetylneuraminosyl-(2->3)-beta-D-galactosyl-(1->4)-beta-D-glucosylceramide(1-); GM3 -> H+ + CMP + GD3 | Golgi apparatus | - | 100768920 | -
Beta-galactoside alpha-2,3-sialyltransferase | CMP-N-acetyl-beta-neuraminate(2-) + GD3 -> H+ + CMP + GT3 | Golgi apparatus | - | 100750766 | -
Beta-1,4 N-acetylgalactosaminyltransferase | UDP-N-acetyl-D-galactosamine(2-) + GT3 -> H+ + UDP + GT2 | Golgi apparatus | - | 100764682 | -
Beta-1,3-galactosyltransferase 4 | UDP-D-galactose(2-) + GT2 -> H+ + UDP + GT1c | Golgi apparatus | - | 100751197 | -
Alpha-N-acetylgalactosaminide alpha-2,6-sialyltransferase 2 | CMP-N-acetyl-beta-neuraminate(2-) + GT1c -> H+ + CMP + GQ1c | Golgi apparatus | - | (100754088) or (100767717) | -
Alpha-N-acetylgalactosaminide alpha-2,6-sialyltransferase 2 | CMP-N-acetyl-beta-neuraminate(2-) + GQ1c -> H+ + CMP + GP1c | Golgi apparatus | - | 100764454 | -
Beta-galactoside alpha-2,3-sialyltransferase | CMP-N-acetyl-beta-neuraminate(2-) + GQ1c -> H+ + CMP + GP1c alpha | Golgi apparatus | - | 100759381 | -
Ganglioside O-acetylation | GT3 + Acetyl-CoA -> CoA + 9-O-Acetylated GT3 | Golgi apparatus | - | 100756415 | -
Beta-1,4 N-acetylgalactosaminyltransferase | UDP-N-acetyl-D-galactosamine(2-) + GD3 -> H+ + UDP + GD2 | Golgi apparatus | - | 100764682 | -
Beta-1,3-galactosyltransferase 4 | UDP-D-galactose(2-) + GD2 -> H+ + UDP + GD1b | Golgi apparatus | - | 100751197 | -
CMP-N-acetylneuraminate-beta-galactosamide-alpha-2,3-sialyltransferase, Golgi apparatus | CMP-N-acetyl-beta-neuraminate(2-) + GD1b -> H+ + CMP + GT1b | Golgi apparatus | - | 100767717 | -
sialytransferase 7 ((alpha-N-acetylneuraminyl 2,3-betagalactosyl-1,3)-N-acetyl galactosaminide alpha-2,6-sialytransferase) F | CMP-N-acetyl-beta-neuraminate(2-) + GT1b -> H+ + CMP + GQ1balpha | Golgi apparatus | - | 100757138 | -
Beta-galactoside alpha-2,3-sialyltransferase | CMP-N-acetyl-beta-neuraminate(2-) + GT1b -> H+ + CMP + GQ1b | Golgi apparatus | - | 100750766 | -
Ganglioside O-acetylation | GD3 + Acetyl-CoA -> CoA + 9-O-Acetylated GD3 | Golgi apparatus | - | 100756415 | -
Galactosylceramide sulfotransferase | 3-Phosphoadenosine 5-phosphosulfate; (2R,3S,4R,5R)-5-(6-amino-9H-purin-9-yl)-4-hydroxy-2-({[(sulfonatooxy)phosphinato]oxy}methyl)oxolan-3-yl phosphate + D-galactosyl-N-acylsphingosine -> H+ + adenosine 3,5-bismonophosphate(4-) + sulfatide galactocerebroside | Golgi apparatus | - | 100756367 | -
galactosidase, alpha | H2O + Digalactosylceramide -> D-Galactose + D-galactosyl-N-acylsphingosine | lysosome | - | 100752709 | -
Beta-galactosidase | H2O + galactosyl glucosyl ceramide -> D-Galactose + D-glucosyl-N-acylsphingosine | lysosome | - | (100753973 and 100767446 and 100689373 and 100772055) or (100767446 and 100772055) | -
Glucosylceramidase | H2O + D-glucosyl-N-acylsphingosine -> D-glucose + N-acylsphingosine | lysosome | - | 100756635 | -
N-acetylgalactosaminidase, alpha- | H+ + UDP + alpha GalNAc globoside -> UDP-N-acetyl-D-galactosamine(2-) + globoside | lysosome | - | 100751670 | -
Sphingosine-1-phosphate lyase | H2O + sphingosine 1-phosphate(1-) -> H+ + Hexadecanoate (n-C16:0) + O-phosphonatoethanaminium(1-) | endoplasmic reticulum | - | 100761441 | -
N-acetylgalactosaminidase, beta- | H+ + UDP + beta GalNAc globoside -> UDP-N-acetyl-D-galactosamine(2-) + globoside | lysosome | - | - | -

Genes: 100770462, 100771068, 100774815, 100760161, 100764057, 100689430, 100689434, 100689346, 100689435, 100751197, 100753569, 100771298, 100770521, 100757047, 100751185, 100756367, 100751905, 100756415, 100756635, 100772646, 100766871, 100689326, 100689415, 100761441, 100767717, 100774790, 100762053, 100755276, 100760557, 100753418, 100771550, 100755684, 100766719, 100760913, 100768920, 100754088, 100764454, 100762285, 100757138, 100759381, 100750766, 100689432, 100774578, 100754567, 100756438, 100755714, 100773213, 100763715, 100764682, 100771256, 100752709, 100753973, 100767446, 100689373, 100772055, 100751670, 100754838, 100689438

Subsystem: SPHINGOLIPID METABOLISM